# Cardiolipin Biosynthesis CL(11:0/i-18:0/i-18:0/20:0) (SMP0615452)

Organism: Rattus norvegicus
Category: Metabolite Pathway / Metabolic
Propagated by homology from SMP0188650

## Summary
Cardiolipin (CL) is an important component of the inner mitochondrial membrane where it constitutes about 20% of the total lipid composition. It is essential for the optimal function of numerous enzymes that are involved in mitochondrial energy metabolism (Wikipedia). Cardiolipin biosynthesis occurs mainly in the mitochondria, but there also exists an alternative synthesis route for CDP-diacylglycerol that takes place in the endoplasmic reticulum. This second route may supplement this pathway. All membrane-localized enzymes are coloured dark green in the image. First, dihydroxyacetone phosphate (or glycerone phosphate) from glycolysis is used by the cytosolic enzyme glycerol-3-phosphate dehydrogenase [NAD(+)] to synthesize sn-glycerol 3-phosphate. Second, the mitochondrial outer membrane enzyme glycerol-3-phosphate acyltransferase esterifies an acyl-group to the sn-1 position of sn-glycerol 3-phosphate to form 1-acyl-sn-glycerol 3-phosphate (lysophosphatidic acid or LPA). Third, the enzyme 1-acyl-sn-glycerol-3-phosphate acyltransferase converts LPA into phosphatidic acid (PA or 1,2-diacyl-sn-glycerol 3-phosphate) by esterifying an acyl-group to the sn-2 position of the glycerol backbone. PA is then transferred to the inner mitochondrial membrane to continue cardiolipin synthesis. Fourth, magnesium-dependent phosphatidate cytidylyltransferase catalyzes the conversion of PA into CDP-diacylglycerol. Fifth, CDP-diacylglycerol--glycerol-3-phosphate 3-phosphatidyltransferase synthesizes phosphatidylglycerophosphate (PGP). Sixth, phosphatidylglycerophosphatase and protein-tyrosine phosphatase dephosphorylates PGP to form phosphatidylglycerol (PG). Last, cardiolipin synthase catalyzes the synthesis of cardiolipin by transferring a phosphatidyl group from a second CDP-diacylglycerol to PG. It requires a divalent metal cation cofactor.

## References
PMID 15057822, PMID 22673903, PMID 15489334, PMID 15632090